Cardiolipin Biosynthesis CL(8:0/24:0/25:0/25:0) (SMP0288195)

Organism: Homo sapiens
Category: Metabolite Pathway / Metabolic

Summary:
Cardiolipin (CL) is an important component of the inner mitochondrial membrane where it constitutes about 20% of the total lipid composition. It is essential for the optimal function of numerous enzymes that are involved in mitochondrial energy metabolism (Wikipedia). Cardiolipin biosynthesis occurs mainly in the mitochondria, but there also exists an alternative synthesis route for CDP-diacylglycerol that takes place in the endoplasmic reticulum. This second route may supplement this pathway. All membrane-localized enzymes are coloured dark green in the image. First, dihydroxyacetone phosphate (or glycerone phosphate) from glycolysis is used by the cytosolic enzyme glycerol-3-phosphate dehydrogenase [NAD(+)] to synthesize sn-glycerol 3-phosphate. Second, the mitochondrial outer membrane enzyme glycerol-3-phosphate acyltransferase esterifies an acyl-group to the sn-1 position of sn-glycerol 3-phosphate to form 1-acyl-sn-glycerol 3-phosphate (lysophosphatidic acid or LPA). Third, the enzyme 1-acyl-sn-glycerol-3-phosphate acyltransferase converts LPA into phosphatidic acid (PA or 1,2-diacyl-sn-glycerol 3-phosphate) by esterifying an acyl-group to the sn-2 position of the glycerol backbone. PA is then transferred to the inner mitochondrial membrane to continue cardiolipin synthesis. Fourth, magnesium-dependent phosphatidate cytidylyltransferase catalyzes the conversion of PA into CDP-diacylglycerol. Fifth, CDP-diacylglycerol--glycerol-3-phosphate 3-phosphatidyltransferase synthesizes phosphatidylglycerophosphate (PGP). Sixth, phosphatidylglycerophosphatase and protein-tyrosine phosphatase dephosphorylates PGP to form phosphatidylglycerol (PG). Last, cardiolipin synthase catalyzes the synthesis of cardiolipin by transferring a phosphatidyl group from a second CDP-diacylglycerol to PG. It requires a divalent metal cation cofactor.

Proteins:
Glycerol-3-phosphate dehydrogenase [NAD(+)], cytoplasmic (GPD1, P21695); 1-Acyl-sn-glycerol-3-phosphate acyltransferase epsilon (AGPAT5, Q9NUQ2); Phosphatidate cytidylyltransferase 2 (CDS2, O95674); CDP-diacylglycerol--glycerol-3-phosphate 3-phosphatidyltransferase, mitochondrial (PGS1, Q32NB8); Phosphatidylglycerophosphatase and protein-tyrosine phosphatase 1 (PTPMT1, Q8WUK0); Cardiolipin synthase (CRLS1, Q9UJA2); Glycerol-3-phosphate acyltransferase

Genes in the diagram:
GPAM

Metabolites:
CDP-DG(25:0/25:0); Coenzyme A; Cytidine monophosphate; Cytidine triphosphate; Dihydroxyacetone phosphate; Glycerol 3-phosphate; Hydrogen Ion; LysoPA(8:0/0:0); NAD; NADH; Octanoyl-CoA; PG(16:0/16:0); Phosphate; Pyrophosphate; Tetracosanoyl-CoA  ; Water

Reactions among these elements:
1. Dihydroxyacetone phosphate + NADH => Glycerol 3-phosphate + NAD; catalysed by Glycerol-3-phosphate dehydrogenase [NAD(+)], cytoplasmic (GPD1)
2. Octanoyl-CoA + Glycerol 3-phosphate => Coenzyme A + LysoPA(8:0/0:0); catalysed by Glycerol-3-phosphate acyltransferase (GPAM)

References:
PMID 16678169, PMID 21173190, PMID 22409430, PMID 18238778, PMID 16460752, PMID 24549054, PMID 7772607, PMID 14702039, PMID 17974005